One subsystem of 147207.0 (lanl/friendlyNets), a genome-scale metabolic model of Collinsella intestinalis: 12 reactions and 17 genes.
The model file names no subsystems; reactions are grouped by the subsystem or pathway that their identifiers have in BiGG, VMH, KEGG or MetaCyc, so a group may be only a fragment of its pathway.

1. Carbon-dioxide:ammonia ligase (ADP-forming,carbamate-phosphorylating), EC 6.3.4.16, 6.3.4.16-
   H2O + 2 ATP + CO2 + NH3 → Carbamoylphosphate + 2 ADP + Phosphate + 3 H+  (cytosol)
   Genes: WP_270471484.1

2. L-Asparagine amidohydrolase, EC 3.5.1.1, 3.5.1.38
   L-Asparagine + H2O → NH3 + L-Aspartate  (cytosol)
   Genes: WP_270472429.1

3. L-Aspartic acid:oxygen oxidoreductase (deaminating), EC 1.4.3.16, 1.4.3.2
   O2 + H2O + L-Aspartate → NH3 + H2O2 + Oxaloacetate  (cytosol)
   Genes: WP_270472094.1

4. L-Aspartate:2-oxoglutarate aminotransferase, EC 2.6.1.1
   2-Oxoglutarate + L-Aspartate ⇌ L-Glutamate + Oxaloacetate  (cytosol)
   Genes: WP_270471921.1 or WP_270471529.1

5. L-Alanine:2-oxoglutarate aminotransferase, EC 2.6.1.2
   2-Oxoglutarate + L-Alanine ⇌ Pyruvate + L-Glutamate  (cytosol)
   Genes: WP_270471743.1

6. L-glutamine:D-fructose-6-phosphate isomerase (deaminating), EC 2.6.1.16
   L-Glutamine + D-fructose-6-phosphate ⇌ L-Glutamate + D-Glucosamine phosphate  (cytosol)
   Genes: WP_270471140.1

7. L-Glutamate:ammonia ligase (ADP-forming), EC 6.3.1.2
   ATP + NH3 + L-Glutamate → ADP + Phosphate + L-Glutamine + H+  (cytosol)
   Genes: WP_270472219.1 or WP_270472425.1

8. L-Glutamine amidohydrolase, EC 3.5.1.2, 3.5.1.38, 6.3.5.4
   H2O + L-Glutamine → NH3 + L-Glutamate  (cytosol)
   Genes: WP_270472250.1 or WP_270472262.1 or WP_270471927.1

9. L-Glutamate:NADP+ oxidoreductase (deaminating), EC 1.4.1.3, 1.4.1.4
   H2O + NADP + L-Glutamate ⇌ NADPH + NH3 + 2-Oxoglutarate + H+  (cytosol)
   Genes: WP_270471231.1 or WP_270472301.1 or WP_270472302.1

10. L-Glutamate:NADP+ oxidoreductase (transaminating), EC 1.4.1.13
   NADP + 2 L-Glutamate ⇌ NADPH + 2-Oxoglutarate + L-Glutamine + H+  (cytosol)
   Genes: WP_270472302.1 and WP_270472301.1

11. L-Citrulline:L-aspartate ligase (AMP-forming), EC 6.3.4.5
   ATP + L-Aspartate + Citrulline → PPi + AMP + 2 H+ + L-Argininosuccinate  (cytosol)
   Genes: WP_270471459.1

12. 2-(Nomega-L-arginino)succinate arginine-lyase (fumarate-forming), EC 4.3.2.1
   L-Argininosuccinate ⇌ L-Arginine + Fumarate  (cytosol)
   Genes: WP_270471460.1

Subsystem: Alanine, aspartate and glutamate metabolism